KBase model GCF_900011245.1: Purine metabolism
Organism: Bradyrhizobium sp.
47 reactions and 74 genes.
The model file names no subsystems; reactions are grouped by the subsystem or pathway that their identifiers have in BiGG, VMH, KEGG or MetaCyc, so a group may be only a fragment of its pathway.

1. guanosine-3',5'-bis(diphosphate) 3'-diphosphohydrolase, EC 3.1.7.2
   H2O + Guanosine 3',5'-bis(diphosphate) -> PPi + GDP  (cytosol)
   Genes: BN2626_RS31585
   KEGG R00336

2. ATP:AMP phosphotransferase, EC 2.7.4.3
   ATP + AMP + H+ <-> 2 ADP  (cytosol)
   Genes: BN2626_RS30370
   KEGG R00127

3. (S)(+)-Allantoin racemase, EC 5.1.99.3
   Allantoin <-> (R)-Allantoin  (cytosol)
   Genes: BN2626_RS29515
   KEGG R03925

4. AMP phosphoribohydrolase, EC 3.2.2.4
   H2O + AMP <-> ribose-5-phosphate + Adenine  (cytosol)
   Genes: BN2626_RS19860
   KEGG R00182

5. Adenine aminohydrolase, EC 3.5.4.2
   H2O + H+ + Adenine -> NH3 + HYXN  (cytosol)
   Genes: BN2626_RS07320
   KEGG R01244

6. hypoxanthine:NAD+ oxidoreductase, EC 1.17.1.4
   H2O + NAD + HYXN <-> NADH + H+ + XAN  (cytosol)
   Genes: (BN2626_RS13185 and BN2626_RS11615 and BN2626_RS07255) or BN2626_RS26590 or BN2626_RS26595 or BN2626_RS26590
   KEGG R01768

7. xanthine:NAD+ oxidoreductase, EC 1.1.1.204, 1.17.1.4
   H2O + NAD + XAN -> NADH + H+ + Urate  (cytosol)
   Genes: (BN2626_RS13185 and BN2626_RS11615 and BN2626_RS07255) or (BN2626_RS26595 and BN2626_RS26590)
   KEGG R02103

8. XMP:pyrophosphate phosphoribosyltransferase, EC 2.4.2.22, 2.4.2.8
   PRPP + XAN -> PPi + H+ + XMP  (cytosol)
   Genes: BN2626_RS29340
   KEGG R02142

9. Xanthosine 5'-phosphate phosphohydrolase, EC 3.1.3.5
   H2O + XMP -> Phosphate + Xanthosine  (cytosol)
   Genes: BN2626_RS10035
   KEGG R02719

10. IMP:NAD+ oxidoreductase, EC 1.1.1.205
   H2O + NAD + IMP <-> NADH + H+ + XMP  (cytosol)
   Genes: BN2626_RS17315 and BN2626_RS05225
   KEGG R01130

11. Xanthosine-5'-phosphate:L-glutamine amido-ligase (AMP-forming), EC 6.3.5.2
   H2O + ATP + L-Glutamine + XMP -> PPi + AMP + L-Glutamate + 3 H+ + GMP  (cytosol)
   KEGG R01231

12. Guanosine 5'-monophosphate phosphohydrolase, EC 3.1.3.5
   H2O + GMP -> Phosphate + Guanosine  (cytosol)
   Genes: BN2626_RS10035
   KEGG R01227

13. ATP:GMP phosphotransferase, EC 2.7.4.8
   ATP + H+ + GMP <-> ADP + GDP  (cytosol)
   Genes: BN2626_RS16610 and BN2626_RS04750
   KEGG R00332

14. AMP:diphosphate phospho-D-ribosyltransferase, EC 2.4.2.7, 2.4.2.8
   PRPP + Adenine -> PPi + AMP + H+  (cytosol)
   Genes: BN2626_RS11160
   KEGG R00190

15. 1-(5-Phospho-D-ribosyl)-5-amino-4-imidazolecarboxylate carboxy-lyase, EC 4.1.1.21
   H+ + 5'-Phosphoribosyl-4-carboxy-5-aminoimidazole -> CO2 + AIR  (cytosol)
   Genes: (BN2626_RS21415 and BN2626_RS21420) or BN2626_RS21415 or BN2626_RS21420
   KEGG R04209

16. 2-(Formamido)-N1-(5-phosphoribosyl)acetamidine cyclo-ligase (ADP-forming), EC 6.3.3.1
   ATP + 5'-Phosphoribosylformylglycinamidine <-> ADP + Phosphate + H+ + AIR  (cytosol)
   Genes: BN2626_RS04550
   KEGG R04208

17. 2'-Deoxyguanosine 5'-monophosphate phosphohydrolase, EC 3.1.3.5
   H2O + dGMP -> Phosphate + Deoxyguanosine  (cytosol)
   Genes: BN2626_RS10035
   KEGG R01968

18. dGTP triphosphohydrolase, EC 3.1.5.1
   H2O + dGTP <-> Deoxyguanosine + Triphosphate  (cytosol)
   Genes: BN2626_RS03795
   KEGG R01856

19. rxn04457
   5-Hydroxy-2-oxo-4-ureido-2,5-dihydro-1H-imidazole-5-carboxylate -> CO2 + (R)-Allantoin  (cytosol)
   KEGG R06605

20. 5-phosphoribosylamine:diphosphate phospho-alpha-D-ribosyltransferase (glutamate-amidating), EC 2.4.2.14
   H2O + L-Glutamine + PRPP -> PPi + L-Glutamate + H+ + 5-Phosphoribosylamine  (cytosol)
   Genes: BN2626_RS04885
   KEGG R01072

21. 5-Phospho-D-ribosylamine:glycine ligase (ADP-forming), EC 6.3.4.13
   ATP + Glycine + 5-Phosphoribosylamine -> ADP + Phosphate + H+ + GAR  (cytosol)
   KEGG R04144

22. 10-Formyltetrahydrofolate:5'-phosphoribosylglycinamide formyltransferase, EC 2.1.2.2
   10-Formyltetrahydrofolate + GAR <-> H+ + Tetrahydrofolate + N-Formyl-GAR  (cytosol)
   Genes: BN2626_RS04545
   KEGG R04325

23. 10-Formyltetrahydrofolate:5'-phosphoribosyl-5-amino-4-imidazolecarboxamide formyltransferase, EC 2.1.2.3
   10-Formyltetrahydrofolate + AICAR <-> Tetrahydrofolate + FAICAR  (cytosol)
   Genes: BN2626_RS01265
   KEGG R04560

24. IMP 1,2-hydrolase (decyclizing), EC 2.1.2.3, 3.5.4.10
   H2O + IMP <-> FAICAR  (cytosol)
   Genes: BN2626_RS01265
   KEGG R01127

25. 5'-Phosphoribosylformylglycinamide:L-glutamine amido-ligase (ADP-forming), EC 6.3.5.3
   H2O + ATP + L-Glutamine + N-Formyl-GAR -> ADP + Phosphate + L-Glutamate + H+ + 5'-Phosphoribosylformylglycinamidine  (cytosol)
   Genes: BN2626_RS28780 and BN2626_RS28800 and BN2626_RS28770
   KEGG R04463

26. ATP:GDP phosphotransferase, EC 2.7.4.6
   ATP + GDP <-> ADP + GTP  (cytosol)
   Genes: BN2626_RS04620
   KEGG R00330

27. Adenosine 5'-monophosphate phosphohydrolase, EC 3.1.3.5
   H2O + AMP -> Phosphate + Adenosine  (cytosol)
   Genes: BN2626_RS10035
   KEGG R00183

28. IMP:L-aspartate ligase (GDP-forming), EC 6.3.4.4
   GTP + L-Aspartate + IMP -> Phosphate + GDP + 2 H+ + Adenylosuccinate  (cytosol)
   Genes: BN2626_RS21685
   KEGG R01135

29. N6-(1,2-dicarboxyethyl)AMP AMP-lyase (fumarate-forming), EC 4.3.2.2
   Adenylosuccinate <-> AMP + Fumarate  (cytosol)
   Genes: BN2626_RS28920
   KEGG R01083

30. 1-(5'-Phosphoribosyl)-5-amino-4-(N-succinocarboxamide)-imidazole AMP-lyase, EC 4.3.2.2
   SAICAR <-> H+ + Fumarate + AICAR  (cytosol)
   Genes: BN2626_RS28920
   KEGG R04559

31. Inosine 5'-monophosphate phosphohydrolase, EC 3.1.3.5, 3.1.3.99
   H2O + IMP -> Phosphate + Inosine  (cytosol)
   Genes: BN2626_RS10035
   KEGG R01126

32. ATP:(d)GMP phosphotransferase, EC 2.7.4.12, 2.7.4.8
   ATP + H+ + dGMP <-> ADP + dGDP  (cytosol)
   Genes: BN2626_RS16610 and BN2626_RS04750
   KEGG R02090

33. ATP:dGDP phosphotransferase, EC 2.7.4.6
   ATP + dGDP <-> ADP + dGTP  (cytosol)
   Genes: BN2626_RS04620
   KEGG R01857

34. GMP:diphosphate 5-phospho-alpha-D-ribosyltransferase, EC 2.4.2.22, 2.4.2.7, 2.4.2.8
   PRPP + Guanine -> PPi + H+ + GMP  (cytosol)
   Genes: BN2626_RS29340
   KEGG R01229

35. 1-(5-Phosphoribosyl)-5-amino-4-carboxyimidazole:L-aspartate ligase (ADP-forming), EC 6.3.2.6
   ATP + L-Aspartate + 5'-Phosphoribosyl-4-carboxy-5-aminoimidazole -> ADP + Phosphate + H+ + SAICAR  (cytosol)
   Genes: BN2626_RS00080 and BN2626_RS28765 and BN2626_RS35595
   KEGG R04591

36. ATP:IDP phosphotransferase, EC 2.7.4.6
   ATP + IDP <-> ADP + ITP  (cytosol)
   Genes: BN2626_RS04620
   KEGG R00722

37. ATP:sulfate adenylyltransferase, EC 2.7.7.4
   ATP + Sulfate <-> PPi + APS  (cytosol)
   Genes: BN2626_RS20635 or BN2626_RS20630
   KEGG R00529

38. ATP:adenylylsulfate 3'-phosphotransferase, EC 2.7.1.25
   ATP + APS <-> ADP + 3-phosphoadenylylsulfate + H+  (cytosol)
   Genes: BN2626_RS20630
   KEGG R00509

39. ATP:GTP 3'-diphosphotransferase, EC 2.7.6.5
   ATP + GTP <-> AMP + 2 H+ + Guanosine 5'-triphosphate,3'-diphosphate  (cytosol)
   Genes: BN2626_RS31585
   KEGG R00429

40. ATP diphosphate-lyase (cyclizing; 3',5'-cyclic-AMP-forming), EC 4.6.1.1
   ATP -> PPi + H+ + cAMP  (cytosol)
   Genes: (BN2626_RS20025 and BN2626_RS29145 and BN2626_RS15295 and BN2626_RS14925 and BN2626_RS31685 and BN2626_RS12985 and BN2626_RS32850 and BN2626_RS23830 and BN2626_RS22990 and BN2626_RS12970 and BN2626_RS02405 and BN2626_RS13545 and BN2626_RS08840 and BN2626_RS25310 and BN2626_RS12710 and BN2626_RS01445 and BN2626_RS12975 and BN2626_RS13080 and BN2626_RS29555 and BN2626_RS19700 and BN2626_RS15230 and BN2626_RS18080 and BN2626_RS22960 and BN2626_RS19800 and BN2626_RS05655 and BN2626_RS14140 and BN2626_RS01310 and BN2626_RS18070 and BN2626_RS14575 and BN2626_RS27055 and BN2626_RS06130) or (BN2626_RS20025 and BN2626_RS29145 and BN2626_RS14925 and BN2626_RS15295 and BN2626_RS31685 and BN2626_RS12985 and BN2626_RS32850 and BN2626_RS23830 and BN2626_RS22990 and BN2626_RS12970 and BN2626_RS02405 and BN2626_RS13545 and BN2626_RS08840 and BN2626_RS25310 and BN2626_RS12710 and BN2626_RS01445 and BN2626_RS12975 and BN2626_RS13080 and BN2626_RS29555 and BN2626_RS19700 and BN2626_RS15230 and BN2626_RS18080 and BN2626_RS22960 and BN2626_RS19800 and BN2626_RS05655 and BN2626_RS14140 and BN2626_RS01310 and BN2626_RS18070 and BN2626_RS14575 and BN2626_RS27055 and BN2626_RS06130)
   KEGG R00089

41. Urea amidohydrolase, EC 3.5.1.5
   H2O + 2 H+ + Urea -> CO2 + 2 NH3  (cytosol)
   Genes: (BN2626_RS20545 and BN2626_RS20555 and BN2626_RS20540) or (BN2626_RS20575 and BN2626_RS20570 and BN2626_RS20535 and BN2626_RS20565)
   KEGG R00131

42. ATP:dAMP phosphotransferase, EC 2.7.4.11, 2.7.4.3
   ATP + H+ + dAMP <-> ADP + dADP  (cytosol)
   Genes: BN2626_RS30370
   KEGG R01547

43. ATP:dADP phosphotransferase, EC 2.7.4.6
   ATP + dADP <-> ADP + dATP  (cytosol)
   Genes: BN2626_RS04620
   KEGG R01137

44. 2'-Deoxyadenosine 5'-monophosphate phosphohydrolase, EC 3.1.3.5
   H2O + dAMP -> Phosphate + Deoxyadenosine  (cytosol)
   Genes: BN2626_RS10035
   KEGG R02088

45. Guanine aminohydrolase, EC 3.5.4.3
   H2O + H+ + Guanine -> NH3 + XAN  (cytosol)
   Genes: BN2626_RS26600
   KEGG R01676

46. 2'-Deoxyguanosine 5'-triphosphate:oxydized-thioredoxin 2'-oxidoreductase, EC 1.17.4.2
   GTP + trdrd -> H2O + dGTP + trdox  (cytosol)
   KEGG R02020

47. 2'-Deoxyadenosine 5'-triphosphate:oxydized-thioredoxin 2'-oxidoreductase, EC 1.17.4.2
   ATP + trdrd -> H2O + dATP + trdox  (cytosol)
   KEGG R02014

Genes: BN2626_RS28920, BN2626_RS13185, BN2626_RS11615, BN2626_RS07255, BN2626_RS26590, BN2626_RS26595, BN2626_RS20630, BN2626_RS31585, BN2626_RS30370, BN2626_RS29515, BN2626_RS07320, BN2626_RS10035, BN2626_RS19860, BN2626_RS21415, BN2626_RS21420, BN2626_RS11160, BN2626_RS04885, BN2626_RS04620, BN2626_RS21685, BN2626_RS03795, BN2626_RS16610, BN2626_RS04750, BN2626_RS29340, BN2626_RS00080, BN2626_RS28765, BN2626_RS35595, BN2626_RS01265, BN2626_RS20635, BN2626_RS20025, BN2626_RS29145, BN2626_RS15295, BN2626_RS14925, BN2626_RS31685, BN2626_RS12985, BN2626_RS32850, BN2626_RS23830, BN2626_RS22990, BN2626_RS12970, BN2626_RS02405, BN2626_RS13545, BN2626_RS08840, BN2626_RS25310, BN2626_RS12710, BN2626_RS01445, BN2626_RS12975, BN2626_RS13080, BN2626_RS29555, BN2626_RS19700, BN2626_RS15230, BN2626_RS18080, BN2626_RS22960, BN2626_RS19800, BN2626_RS05655, BN2626_RS14140, BN2626_RS01310, BN2626_RS18070, BN2626_RS14575, BN2626_RS27055, BN2626_RS06130, BN2626_RS20545, BN2626_RS20555, BN2626_RS20540, BN2626_RS20575, BN2626_RS20570, BN2626_RS20535, BN2626_RS20565, BN2626_RS04550, BN2626_RS17315, BN2626_RS05225, BN2626_RS28780, BN2626_RS28800, BN2626_RS28770, BN2626_RS26600, BN2626_RS04545